One subsystem of Mycobacterium_SEED_model (GalanVE/MeIA_2025_Bioinformatica), a genome-scale metabolic model of an organism or community that the file does not name: 4 reactions and 3 genes.
The model file names no subsystems; reactions are grouped by the subsystem or pathway that their identifiers have in BiGG, VMH, KEGG or MetaCyc, so a group may be only a fragment of its pathway.

- L-Glutamate <-> D-Glutamate in the cytosol_0. glutamate racemase (EC 5.1.1.3), encoded by fig|6666666.1447716.peg.1499 or fig|6666666.1447716.peg.3096.
- D-Glutamate <-> H2O + 5-Oxo-D-proline in the cytosol_0. D glutamate hydro lyase cyclizing 5 oxo D proline forming (EC 4.2.1.48), encoded by fig|6666666.1447716.peg.137.
- UDP-N-acetylmuramoyl-L-alanine + D-Glutamate + ATP -> H+ + ADP + UDP-N-acetylmuramoyl-L-alanyl-D-glutamate + Phosphate in the cytosol_0. UDP-N-acetylmuramoyl-L-alanine:D-glutamate ligase(ADP-forming) (EC 6.3.2.9), encoded by unknown gene.
- UDP-MurNAc + L-Alanine + ATP -> UDP-N-acetylmuramoyl-L-alanine + H+ + Phosphate + ADP in the cytosol_0. UDP-N-acetylmuramate:L-alanine ligase (ADP-forming) (EC 6.3.2.8), encoded by unknown gene.

Genes: fig|6666666.1447716.peg.137, fig|6666666.1447716.peg.1499, fig|6666666.1447716.peg.3096

Subsystem: D-Glutamine and D-glutamate metabolism